Lactobacillus casei Lpc-37 (Tjmoutinho/Lactobacillus): One carbon pool by folate
Organism: Lacticaseibacillus casei
11 reactions and 7 genes.
The model file names no subsystems; reactions are grouped by the subsystem or pathway that their identifiers have in BiGG, VMH, KEGG or MetaCyc, so a group may be only a fragment of its pathway.

1. 5-methyltetrahydrofolate:NADP+ oxidoreductase (rxn00910_c), EC 1.5.1.20
   NADP + 5-Methyltetrahydrofolate <=> NADPH + H+ + 5-10-Methylenetetrahydrofolate  (cytosol)
   Genes: 1051656_._3_._peg_._2369

2. 5,10-methylenetetrahydrofolate:NADP+ oxidoreductase (rxn00907_c), EC 1.5.1.5
   NADP + 5-10-Methylenetetrahydrofolate <=> NADPH + 5-10-Methenyltetrahydrofolate  (cytosol)
   Genes: 1051656_._3_._peg_._735 and 1051656_._3_._peg_._735

3. 5,10-Methenyltetrahydrofolate 5-hydrolase(decyclizing) (rxn01211_c), EC 3.5.4.9
   H2O + 5-10-Methenyltetrahydrofolate <=> H+ + 10-Formyltetrahydrofolate  (cytosol)
   Genes: 1051656_._3_._peg_._3018 or (1051656_._3_._peg_._735 and 1051656_._3_._peg_._735)

4. Formate:tetrahydrofolate ligase (ADP-forming) (rxn00690_c), EC 6.3.4.3
   ATP + Formate + Tetrahydrofolate <=> ADP + Phosphate + 10-Formyltetrahydrofolate  (cytosol)
   Genes: 1051656_._3_._peg_._3018

5. rxn03005 (rxn03005_c), EC 2.1.2.2
   2 H+ + Tetrahydrofolate + N-Formyl-GAR <=> H2O + 5-10-Methenyltetrahydrofolate + GAR  (cytosol)
   Genes: 1051656_._3_._peg_._123

6. S-Aminomethyldihydrolipoylprotein:(6S)-tetrahydrofolate aminomethyltransferase (ammonia-forming) (rxn01652_c), EC 2.1.2.10
   H2O + 5-10-Methenyltetrahydrofolate <=> H+ + 5-Formyltetrahydrofolate  (cytosol)
   Genes: 1051656_._3_._peg_._123

7. 5-Formyltetrahydrofolate:L-glutamate N-formiminotransferase (rxn02283_c), EC 2.1.2.5
   L-Glutamate + 5-Formyltetrahydrofolate <=> H+ + Tetrahydrofolate + N-Formyl-L-glutamate  (cytosol)
   Genes: 1051656_._3_._peg_._721

8. 5,6,7,8-Tetrahydrofolate:NADP+ oxidoreductase (rxn00686_c), EC 1.5.1.3
   NADP + Tetrahydrofolate <=> NADPH + H+ + Dihydrofolate  (cytosol)
   Genes: 1051656_._3_._peg_._2938

9. Dihydrofolate:NADP+ oxidoreductase (rxn01602_c), EC 1.5.1.3
   NADP + Dihydrofolate <=> NADPH + H+ + Folate  (cytosol)
   Genes: 1051656_._3_._peg_._2938

10. 5-Formyltetrahydrofolate cyclo-ligase (ADP-forming) (rxn01653_c), EC 6.3.3.2
   ATP + 5-Formyltetrahydrofolate => ADP + Phosphate + 5-10-Methenyltetrahydrofolate  (cytosol)
   Genes: 1051656_._3_._peg_._2492

11. 5-methyltetrahydrofolate:NAD+ oxidoreductase (rxn04954_c), EC 1.5.1.20
   NAD + 5-Methyltetrahydrofolate <=> NADH + H+ + 5-10-Methylenetetrahydrofolate  (cytosol)
   Genes: 1051656_._3_._peg_._2369

Genes: 1051656_._3_._peg_._2369, 1051656_._3_._peg_._735, 1051656_._3_._peg_._721, 1051656_._3_._peg_._3018, 1051656_._3_._peg_._2492, 1051656_._3_._peg_._123, 1051656_._3_._peg_._2938